Nucleotide metabolism - Bacillus thuringiensis serovar thuringiensis IS5056
KEGG pathway btht01232
Organism: Bacillus thuringiensis serovar thuringiensis IS5056 (Prokaryotes > Bacteria > Bacilli > Bacillus)
The steps and any description are KEGG's general ones. This genome's genes are matched to them by orthology.
Only part of this genome's gene assignments is listed here.
Class: Pathway map

Deoxyribonucleotide biosynthesis, ADP/GDP/CDP/UDP => dATP/dGTP/dCTP/dUTP (module M00053, partly present)
1) ADP => dADP. dADP + Thioredoxin disulfide + H2O <=> Thioredoxin + ADP (R02017, EC 1.17.4.1). Catalysed by ribonucleoside-diphosphate reductase alpha chain: H175_ch1299; ribonucleoside-diphosphate reductase beta chain: H175_ch1300.
2) dADP <=> dATP. Reaction R01137.
3) New starting compound: GDP => dGDP. dGDP + Thioredoxin disulfide + H2O <=> GDP + Thioredoxin (R02019, EC 1.17.4.1). Catalysed by ribonucleoside-diphosphate reductase alpha chain: H175_ch1299; ribonucleoside-diphosphate reductase beta chain: H175_ch1300.
4) dGDP <=> dGTP. Reaction R01857.
5) New starting compound: CDP => dCDP. dCDP + Thioredoxin disulfide + H2O <=> Thioredoxin + CDP (R02024, EC 1.17.4.1). Catalysed by ribonucleoside-diphosphate reductase alpha chain: H175_ch1299; ribonucleoside-diphosphate reductase beta chain: H175_ch1300.
6) dCDP <=> dCTP. Reaction R02326.
7) New starting compound: UDP <=> dUDP. dUDP + Thioredoxin disulfide + H2O <=> Thioredoxin + UDP (R02018, EC 1.17.4.1). Catalysed by ribonucleoside-diphosphate reductase alpha chain: H175_ch1299; ribonucleoside-diphosphate reductase beta chain: H175_ch1300.
8) dUDP <=> dUTP. Reaction R02331.

Guanine ribonucleotide degradation, GMP => Urate (module M00959, partly present)
1) GMP => Guanosine. GMP + H2O <=> Guanosine + Orthophosphate (R01227, EC 3.1.3.5). Catalysed by 5'-nucleotidase / UDP-sugar diphosphatase: H175_ch3134.
2) Guanosine <=> Guanine. Guanosine + Orthophosphate <=> Guanine + alpha-D-Ribose 1-phosphate (R02147, EC 2.4.2.1). Catalysed by purine-nucleoside phosphorylase: H175_ch1408.
3) Guanine => Xanthine. Reaction R01676.
4) Xanthine => Urate. Reaction R02103 or R02107.

Further reactions
dTMP => dTDP. ATP + dTMP <=> ADP + dTDP (R02094, EC 2.7.4.9). Catalysed by dTMP kinase: H175_ch0025.
IMP => Inosine. IMP + H2O <=> Inosine + Orthophosphate (R01126, EC 3.1.3.5). Catalysed by 5'-nucleotidase / UDP-sugar diphosphatase: H175_ch3134.
AMP => Adenosine. AMP + H2O <=> Adenosine + Orthophosphate (R00183, EC 3.1.3.5). Catalysed by 5'-nucleotidase / UDP-sugar diphosphatase: H175_ch3134.
Inosine <=> Hypoxanthine. Inosine + Orthophosphate <=> Hypoxanthine + alpha-D-Ribose 1-phosphate (R01863, EC 2.4.2.1). Catalysed by purine-nucleoside phosphorylase: H175_ch1408.
UMP <=> UDP. ATP + UMP <=> ADP + UDP (R00158, EC 2.7.4.22). Catalysed by uridylate kinase: H175_ch1695.
Adenine <=> AMP. AMP + Diphosphate <=> Adenine + 5-Phospho-alpha-D-ribose 1-diphosphate (R00190, EC 2.4.2.7). Catalysed by adenine phosphoribosyltransferase: H175_ch4493.
dGMP => Deoxyguanosine. dGMP + H2O <=> Deoxyguanosine + Orthophosphate (R01968, EC 3.1.3.5). Catalysed by 5'-nucleotidase / UDP-sugar diphosphatase: H175_ch3134.
Deoxyguanosine <=> Guanine. Deoxyguanosine + Orthophosphate <=> Guanine + 2-Deoxy-D-ribose 1-phosphate (R01969, EC 2.4.2.1). Catalysed by purine-nucleoside phosphorylase: H175_ch1408.
Uracil => UMP. UMP + Diphosphate <=> Uracil + 5-Phospho-alpha-D-ribose 1-diphosphate (R00966, EC 2.4.2.9). Catalysed by pyrimidine operon attenuation protein / uracil phosphoribosyltransferase: H175_ch3954.
UMP => Uridine. UMP + H2O <=> Uridine + Orthophosphate (R00963, EC 3.1.3.5). Catalysed by 5'-nucleotidase / UDP-sugar diphosphatase: H175_ch3134.
Uridine => UMP. ATP + Uridine <=> ADP + UMP (R00964, EC 2.7.1.48). Catalysed by uridine kinase: H175_ch3044.
Uridine => UMP. GTP + Uridine <=> GDP + UMP (R00968, EC 2.7.1.48). Catalysed by uridine kinase: H175_ch3044.
CMP => Cytidine. CMP + H2O <=> Cytidine + Orthophosphate (R00511, EC 3.1.3.5). Catalysed by 5'-nucleotidase / UDP-sugar diphosphatase: H175_ch3134.
Cytidine => CMP. ATP + Cytidine <=> ADP + CMP (R00513, EC 2.7.1.48). Catalysed by uridine kinase: H175_ch3044.
Cytidine => CMP. GTP + Cytidine <=> GDP + CMP (R00517, EC 2.7.1.48). Catalysed by uridine kinase: H175_ch3044.
dCMP => dUMP. dCMP + H2O <=> dUMP + Ammonia (R01663, EC 3.5.4.12). Catalysed by dCMP deaminase: H175_ch4413.
dUMP => dUDP. ATP + dUMP <=> ADP + dUDP (R02098, EC 2.7.4.9). Catalysed by dTMP kinase: H175_ch0025.
dUMP => Deoxyuridine. dUMP + H2O <=> Deoxyuridine + Orthophosphate (R02102, EC 3.1.3.5). Catalysed by 5'-nucleotidase / UDP-sugar diphosphatase: H175_ch3134.
dCMP => Deoxycytidine. dCMP + H2O <=> Deoxycytidine + Orthophosphate (R01664, EC 3.1.3.5). Catalysed by 5'-nucleotidase / UDP-sugar diphosphatase: H175_ch3134.
Deoxycytidine => dCMP. ATP + Deoxycytidine <=> ADP + dCMP (R01666, EC 2.7.1.74). Catalysed by deoxyadenosine/deoxycytidine kinase: H175_ch0014.
dTMP => Thymidine. dTMP + H2O <=> Thymidine + Orthophosphate (R01569, EC 3.1.3.5). Catalysed by 5'-nucleotidase / UDP-sugar diphosphatase: H175_ch3134.
dTTP => dTMP. dTTP + H2O <=> dTMP + Diphosphate (R11323, EC 3.6.1.-). Catalysed by nucleoside triphosphate pyrophosphatase: H175_ch4538.
Inosine => Hypoxanthine. Inosine + H2O <=> Hypoxanthine + D-Ribose (R01770, EC 3.2.2.1). Catalysed by purine nucleosidase: H175_ch3834, H175_ch5244.
Adenosine => Adenine. Adenosine + H2O <=> Adenine + D-Ribose (R01245, EC 3.2.2.1). Catalysed by purine nucleosidase: H175_ch3834, H175_ch5244.
Adenosine <=> Adenine. Adenosine + Orthophosphate <=> Adenine + alpha-D-Ribose 1-phosphate (R01561, EC 2.4.2.1). Catalysed by purine-nucleoside phosphorylase: H175_ch1408.
Xanthosine 5'-phosphate => Xanthosine. Xanthosine 5'-phosphate + H2O <=> Xanthosine + Orthophosphate (R02719, EC 3.1.3.5). Catalysed by 5'-nucleotidase / UDP-sugar diphosphatase: H175_ch3134.
Xanthosine => Xanthine. Xanthosine + H2O <=> Xanthine + D-Ribose (R02143, EC 3.2.2.1). Catalysed by purine nucleosidase: H175_ch3834, H175_ch5244.
Xanthosine <=> Xanthine. Xanthosine + Orthophosphate <=> Xanthine + alpha-D-Ribose 1-phosphate (R02297, EC 2.4.2.1). Catalysed by purine-nucleoside phosphorylase: H175_ch1408.
UTP => UMP. UTP + H2O <=> UMP + Diphosphate (R00662, EC 3.6.1.-). Catalysed by nucleoside triphosphate pyrophosphatase: H175_ch4538.
CTP => CMP. CTP + H2O <=> CMP + Diphosphate (R00515, EC 3.6.1.-). Catalysed by nucleoside triphosphate pyrophosphatase: H175_ch4538.
Guanosine => Guanine. Guanosine + H2O <=> Guanine + D-Ribose (R01677, EC 3.2.2.1). Catalysed by purine nucleosidase: H175_ch3834, H175_ch5244.
2'-Deoxyinosine 5'-phosphate => Deoxyinosine. 2'-Deoxyinosine 5'-phosphate + H2O <=> Deoxyinosine + Orthophosphate (R12958, EC 3.1.3.5). Catalysed by 5'-nucleotidase / UDP-sugar diphosphatase: H175_ch3134.
Deoxyinosine <=> Hypoxanthine. Deoxyinosine + Orthophosphate <=> Hypoxanthine + 2-Deoxy-D-ribose 1-phosphate (R02748, EC 2.4.2.1). Catalysed by purine-nucleoside phosphorylase: H175_ch1408.
dAMP => Deoxyadenosine. dAMP + H2O <=> Deoxyadenosine + Orthophosphate (R02088, EC 3.1.3.5). Catalysed by 5'-nucleotidase / UDP-sugar diphosphatase: H175_ch3134.
Deoxyadenosine => dAMP. ATP + Deoxyadenosine <=> ADP + dAMP (R02089, EC 2.7.1.76). Catalysed by deoxyadenosine/deoxycytidine kinase: H175_ch0014.
Deoxyadenosine <=> Adenine. Deoxyadenosine + Orthophosphate <=> Adenine + 2-Deoxy-D-ribose 1-phosphate (R02557, EC 2.4.2.1). Catalysed by purine-nucleoside phosphorylase: H175_ch1408.
